Cardiolipin Biosynthesis CL(14:0/20:2(11Z,14Z)/16:0/16:1(9Z)) (PW203371)

Organism: Homo sapiens
Category: Metabolic

Summary:
Cardiolipin (CL) is an important component of the inner mitochondrial membrane where it constitutes about 20% of the total lipid composition. It is essential for the optimal function of numerous enzymes that are involved in mitochondrial energy metabolism (Wikipedia). Cardiolipin biosynthesis occurs mainly in the mitochondria, but there also exists an alternative synthesis route for CDP-diacylglycerol that takes place in the endoplasmic reticulum. This second route may supplement this pathway. All membrane-localized enzymes are coloured dark green in the image. First, dihydroxyacetone phosphate (or glycerone phosphate) from glycolysis is used by the cytosolic enzyme glycerol-3-phosphate dehydrogenase [NAD(+)] to synthesize sn-glycerol 3-phosphate. Second, the mitochondrial outer membrane enzyme glycerol-3-phosphate acyltransferase esterifies an acyl-group to the sn-1 position of sn-glycerol 3-phosphate to form 1-acyl-sn-glycerol 3-phosphate (lysophosphatidic acid or LPA). Third, the enzyme 1-acyl-sn-glycerol-3-phosphate acyltransferase converts LPA into phosphatidic acid (PA or 1,2-diacyl-sn-glycerol 3-phosphate) by esterifying an acyl-group to the sn-2 position of the glycerol backbone. PA is then transferred to the inner mitochondrial membrane to continue cardiolipin synthesis. Fourth, magnesium-dependent phosphatidate cytidylyltransferase catalyzes the conversion of PA into CDP-diacylglycerol. Fifth, CDP-diacylglycerol--glycerol-3-phosphate 3-phosphatidyltransferase synthesizes phosphatidylglycerophosphate (PGP). Sixth, phosphatidylglycerophosphatase and protein-tyrosine phosphatase dephosphorylates PGP to form phosphatidylglycerol (PG). Last, cardiolipin synthase catalyzes the synthesis of cardiolipin by transferring a phosphatidyl group from a second CDP-diacylglycerol to PG. It requires a divalent metal cation cofactor.

Reactions among these elements:
1. Dihydroxyacetone phosphate + NADH => Glycerol 3-phosphate + NAD; enzyme: Glycerol-3-phosphate dehydrogenase [NAD(+)], cytoplasmic (GPD1)
2. Tetradecanoyl-CoA  + Glycerol 3-phosphate => Coenzyme A + LysoPA(14:0/0:0); enzyme: Glycerol-3-phosphate acyltransferase (GPAM), glycerol-3-phosphate acyltransferase
3. LysoPA(14:0/0:0) + Eicosadienoyl-CoA => Coenzyme A + PA(14:0/20:2(11Z,14Z)); enzyme: 1-Acyl-sn-glycerol-3-phosphate acyltransferase epsilon

Proteins:
Glycerol-3-phosphate dehydrogenase [NAD(+)], cytoplasmic (GPD1, P21695); 1-Acyl-sn-glycerol-3-phosphate acyltransferase epsilon (AGPAT5, Q9NUQ2); Phosphatidate cytidylyltransferase 2 (CDS2, O95674); CDP-diacylglycerol--glycerol-3-phosphate 3-phosphatidyltransferase, mitochondrial (PGS1, Q32NB8); Phosphatidylglycerophosphatase and protein-tyrosine phosphatase 1 (PTPMT1, Q8WUK0); Cardiolipin synthase (CRLS1, Q9UJA2); Glycerol-3-phosphate acyltransferase

Genes in the diagram:
GPAM

Metabolites:
CDP-DG(16:0/16:1(9Z)); Coenzyme A; Cytidine monophosphate; Cytidine triphosphate; Dihydroxyacetone phosphate; Eicosadienoyl-CoA; Glycerol 3-phosphate; Hydrogen Ion; LysoPA(14:0/0:0); NAD; NADH; PA(14:0/20:2(11Z,14Z)); PG(16:0/16:0); Phosphate; Pyrophosphate; Tetradecanoyl-CoA ; Water

References:
PMID 16678169, PMID 21173190, PMID 22409430, PMID 16460752